KBase model GCF_000325665.1: Porphyrin and chlorophyll metabolism
Organism: Brachyspira pilosicoli P43/6/78
17 reactions and 4 genes.
The model file names no subsystems; reactions are grouped by the subsystem or pathway that their identifiers have in BiGG, VMH, KEGG or MetaCyc, so a group may be only a fragment of its pathway.

- ATP + L-Glutamate + tRNA-Glu => PPi + AMP + H+ + L-Glutamyl-tRNA-Glu in the cytosol. L-Glutamate:tRNA(Glu) ligase (AMP-forming) (EC 6.1.1.17, 6.1.1.24), encoded by BPP43_RS01395.
- Nicotinate ribonucleotide + Dimethylbenzimidazole => H+ + Niacin + alpha-Ribazole 5'-phosphate in the cytosol. Nicotinate-nucleotide:dimethylbenzimidazole phospho-D-ribosyltransferase (EC 2.4.2.21), no gene assigned.
- H2O + alpha-Ribazole 5'-phosphate => Phosphate + alpha-Ribazole in the cytosol. alpha-ribazole 5-phosphate phosphatase (EC 3.1.3.73), encoded by BPP43_RS04980.
- alpha-Ribazole + Adenosylcobinamide-GDP => H+ + GMP + Calomide in the cytosol. Adenosylcobalamin 5'-phosphate synthase (EC 2.7.8.26), no gene assigned.
- ATP + H+ + Cobinamide => Triphosphate + Adenosyl cobinamide in the cytosol. ATP:cobinamide Cobeta-adenosyltransferase (EC 2.5.1.17), no gene assigned.
- ATP + Adenosyl cobinamide => ADP + H+ + Adenosyl cobinamide phosphate in the cytosol. Adenosyl cobinamide kinase (EC 2.7.1.156), no gene assigned.
- GTP + Adenosyl cobinamide phosphate => PPi + H+ + Adenosylcobinamide-GDP in the cytosol. Adenosyl cobinamide phosphate guanyltransferase (EC 2.7.7.62), no gene assigned.
- 2 5-Aminolevulinate => 2 H2O + H+ + Porphobilinogen in the cytosol. 5-aminolevulinate hydro-lyase (adding 5-aminolevulinate and cyclizing; porphobilinogen-forming) (EC 4.2.1.24), no gene assigned.
- H2O + 4 Porphobilinogen => 4 NH3 + Hydroxymethylbilane in the cytosol. porphobilinogen:(4-[2-carboxyethyl]-3-[carboxymethyl]pyrrol-2-yl)methyltransferase (hydrolysing) (EC 2.5.1.61, 4.3.1.8), no gene assigned.
- Hydroxymethylbilane => H2O + UroporphyrinogenIII in the cytosol. Hydroxymethylbilane hydro-lyase(cyclizing) (EC 4.2.1.75), no gene assigned.
- 2 S-Adenosyl-L-methionine + UroporphyrinogenIII => 2 S-Adenosyl-homocysteine + H+ + Precorrin 2 in the cytosol. S-Adenosyl-L-methionine:uroporphyrin-III C-methyltransferase (EC 2.1.1.107), no gene assigned.
- NAD + Precorrin 2 => NADH + 2 H+ + Sirohydrochlorin in the cytosol. S-Adenosyl-L-methionine:uroporphyrin-III C-methyltransferase (EC 1.3.1.76), no gene assigned.
- Sirohydrochlorin + Fe2+ => 2 H+ + Siroheme in the cytosol. S-Adenosyl-L-methionine:uroporphyrin-III C-methyltransferase (EC 4.99.1.4), no gene assigned.
- 4 H+ + UroporphyrinogenIII => 4 CO2 + CoproporphyrinogenIII in the cytosol. Uroporphyrinogen-III carboxy-lyase (EC 4.1.1.37), no gene assigned.
- O2 + 2 H+ + CoproporphyrinogenIII <=> 2 H2O + 2 CO2 + ProtoporphyrinogenIX in the cytosol. Coproporphyrinogen:oxygen oxidoreductase(decarboxylating) (EC 1.3.3.3), encoded by BPP43_RS11200.
- 3 O2 + 2 ProtoporphyrinogenIX => 6 H2O + 2 Protoporphyrin in the cytosol. Protoporphyrinogen-IX:oxygen oxidoreductase (EC 1.3.3.4), no gene assigned.
- Protoporphyrin + Fe2+ <=> Heme + 2 H+ in the cytosol. protoheme ferro-lyase (protoporphyrin-forming) (EC 4.99.1.1), encoded by BPP43_RS03990.

Genes: BPP43_RS01395, BPP43_RS04980, BPP43_RS11200, BPP43_RS03990